One subsystem of Path2Models BMID000000140262, a genome-scale metabolic model of Corynebacterium pseudotuberculosis 3/99-5: 26 reactions and 47 genes.
The model assigns no subsystems; reactions are grouped by the KEGG pathway of their KEGG reaction, so a group may be only a fragment of its pathway. Arrows are two-way because the pipeline did not curate directions.

1. isocitrate hydro-lyase (cis-aconitate-forming), EC 4.2.1.3
   H2O + cis-aconitate(3-) ⇌ isocitrate(3-)  (intracellular)
   Genes: Cp3995_1101

2. Isocitrate:NADP+ oxidoreductase (decarboxylating), EC 1.1.1.42
   CO(2) + 2-oxoglutarate + NADPH ⇌ NADP(+) + isocitrate(3-)  (intracellular)
   Genes: Cp3995_0464

3. 5,10-methylenetetrahydrofolate:NADP+ oxidoreductase, EC 1.5.1.5
   (6R)-5,10-methylenetetrahydrofolate + NADP(+) ⇌ (6R)-5,10-methenyltetrahydrofolate + NADPH  (intracellular)
   Genes: Cp3995_0453 or MetaCyc_GJTM_1097_MONOMER

4. 5,10-Methenyltetrahydrofolate 5-hydrolase (decyclizing), EC 3.5.4.9, 6.3.4.3
   H2O + (6R)-5,10-methenyltetrahydrofolate ⇌ H(+) + 10-formyltetrahydrofolate(2-)  (intracellular)
   Genes: Cp3995_0453 or MetaCyc_GJTM_469_MONOMER or MetaCyc_GJTM_1097_MONOMER

5. Formate:tetrahydrofolate ligase (ADP-forming), EC 3.5.4.9, 6.3.4.3
   ATP + formate + (6S)-5,6,7,8-tetrahydrofolate ⇌ 10-formyltetrahydrofolate(2-) + ADP + phosphate  (intracellular)
   Genes: Cp3995_1065 or Cp3995_0655 or Cp3995_0656 or Cp3995_1887 or MetaCyc_GJTM_1097_MONOMER

6. citrate hydro-lyase (cis-aconitate-forming), EC 4.2.1.3, 4.2.1.4
   H2O + cis-aconitate(3-) ⇌ citrate  (intracellular)
   Genes: Cp3995_1101 or MetaCyc_GJTM_1134_MONOMER

7. acetyl-CoA:oxaloacetate C-acetyltransferase [(pro-S)-carboxymethyl-forming, ADP-phosphorylating], EC 2.3.3.8, 4.1.3.6
   CoA + citrate + ATP ⇌ acetyl-CoA(4-) + oxaloacetate + ADP + phosphate  (intracellular)
   Genes: Cp3995_0614 or Cp3995_0662 or Cp3995_1183

8. acetyl-CoA:phosphate acetyltransferase, EC 2.3.1.8
   CoA + acetyl phosphate(2-) ⇌ acetyl-CoA(4-) + phosphate  (intracellular)
   Genes: Cp3995_1884 or MetaCyc_GJTM_1941_MONOMER

9. Acetyl-CoA:carbon-dioxide ligase (ADP-forming), EC 6.4.1.2
   H(+) + malonyl-CoA(5-) + ADP + phosphate ⇌ acetyl-CoA(4-) + ATP + bicarbonate  (intracellular)
   Genes: Cp3995_0617 or Cp3995_0484

10. Pyruvate:carbon-dioxide ligase (ADP-forming), EC 6.4.1.1
   pyruvate + ATP + bicarbonate ⇌ H(+) + oxaloacetate + ADP + phosphate  (intracellular)
   Genes: Cp3995_0481 or Cp3995_0577 or MetaCyc_GJTM_497_MONOMER

11. (S)-malate:NAD+ oxidoreductase, EC 1.1.1.299, 1.1.1.37, 1.1.1.38
   H(+) + NADH(2-) + oxaloacetate ⇌ NAD(+) + (S)-malate  (intracellular)
   Genes: Cp3995_1635

12. (S)-malate hydro-lyase (fumarate-forming), EC 4.2.1.2
   H2O + fumarate(2-) ⇌ (S)-malate  (intracellular)
   Genes: Cp3995_0749 or MetaCyc_GJTM_772_MONOMER

13. 5-methyltetrahydrofolate:NAD+ oxidoreductase, EC 1.5.1.20
   H(+) + NADH(2-) + (6R)-5,10-methylenetetrahydrofolate ⇌ 5-methyltetrahydrofolate(2-) + NAD(+)  (intracellular)
   Genes: Cp3995_1446 or MetaCyc_GJTM_1484_MONOMER

14. phosphate:oxaloacetate carboxy-lyase (adding phosphate;phosphoenolpyruvate-forming), EC 4.1.1.31
   H(+) + oxaloacetate + phosphate ⇌ CO(2) + H2O + phosphoenolpyruvate  (intracellular)
   Genes: Cp3995_1128 or Cp3995_1997

15. pyruvate:ferredoxin 2-oxidoreductase (CoA-acetylating), EC 1.2.7.-, 1.2.7.1
   H(+) + CO(2) + reduced ferredoxin + acetyl-CoA(4-) ⇌ CoA + oxidized ferredoxin + pyruvate  (intracellular)
   Genes: Cp3995_0242 or Cp3995_0254 or Cp3995_0480 or Cp3995_1539

16. 2-oxoglutarate:ferredoxin oxidoreductase (decarboxylating), EC 1.2.7.3
   2 H(+) + CO(2) + 2 reduced ferredoxin + succinyl-CoA(5-) ⇌ CoA + 2 oxidized ferredoxin + 2-oxoglutarate  (intracellular)
   Genes: Cp3995_0242 or Cp3995_0480 or Cp3995_1475

17. ATP:pyruvate,water phosphotransferase, EC 2.7.9.2
   H2O + pyruvate + ATP ⇌ 2 H(+) + AMP + phosphoenolpyruvate + phosphate  (intracellular)
   Genes: Cp3995_1385

18. Propanoyl-CoA:carbon-dioxide ligase (ADP-forming), EC 6.4.1.3
   H(+) + (S)-methylmalonyl-CoA(5-) + ADP + phosphate ⇌ ATP + bicarbonate + propionyl-CoA(4-)  (intracellular)
   Genes: Cp3995_0494 or Cp3995_0495

19. Acetate:CoA ligase (AMP-forming), EC 6.2.1.1
   diphosphate(3-) + AMP + acetyl-CoA(4-) ⇌ CoA + acetate + ATP  (intracellular)
   Genes: MetaCyc_GJTM_245_MONOMER

20. ATP:acetate phosphotransferase, EC 2.7.2.1, 2.7.2.15
   acetyl phosphate(2-) + ADP ⇌ acetate + ATP  (intracellular)
   Genes: Cp3995_1883 or MetaCyc_GJTM_1940_MONOMER

21. (3S)-3-carboxy-3-hydroxypropanoyl-CoA glyoxylate-lyase (acetyl-CoA-forming), EC 4.1.3.24
   acetyl-CoA(4-) + glyoxylate ⇌ (S)-malyl-CoA  (intracellular)
   Genes: MetaCyc_GJTM_1216_MONOMER

22. (S)-3-Hydroxybutanoyl-CoA hydro-lyase, EC 4.2.1.-, 4.2.1.116, 4.2.1.17, 4.2.1.55
   H2O + crotonoyl-CoA(4-) ⇌ (S)-3-hydroxybutanoyl-CoA(4-)  (intracellular)
   Genes: Cp3995_0621 or MetaCyc_GJTM_641_MONOMER

23. (R)-Methylmalonyl-CoA CoA-carbonylmutase, EC 5.4.99.2
   succinyl-CoA(5-) ⇌ (R)-methylmalonyl-CoA(5-)  (intracellular)
   Genes: Cp3995_1090 or Cp3995_1091

24. Methylmalonyl-CoA epimerase, EC 5.1.99.1
   (R)-methylmalonyl-CoA(5-) ⇌ (S)-methylmalonyl-CoA(5-)  (intracellular)
   Genes: Cp3995_0867

25. 3-Hydroxypropionyl-CoA hydro-lyase, EC 4.2.1.116, 4.2.1.17
   H2O + acryloyl-CoA(4-) ⇌ 3-hydroxypropanoyl-CoA(4-)  (intracellular)
   Genes: Cp3995_0621

26. Succinate:(acceptor) oxidoreductase, EC 1.3.5.1, 1.3.99.1
   H(+) + succinate(2-) + FAD ⇌ H(+) + FADH2 + fumarate(2-)  (intracellular)
   Genes: Cp3995_0244 or Cp3995_0245 or Cp3995_0246

Subsystem: Carbon fixation pathways in prokaryotes